One subsystem of Lactobacillus crispatus 2029 (Tjmoutinho/Lactobacillus), a genome-scale metabolic model of Lactobacillus crispatus 2029: 5 reactions and 2 genes.
The model file names no subsystems; reactions are grouped by the subsystem or pathway that their identifiers have in BiGG, VMH, KEGG or MetaCyc, so a group may be only a fragment of its pathway.

reaction | equation | compartment | EC | gene rule | PMID
5-Hydroxykynurenamine decarboxy-lyase | CO2 + 5-Hydroxykynurenamine <-> H+ + 5-Hydroxykynurenine | cytosol | 4.1.1.28 | 1381118_._3_._peg_._1539 | -
L-Tryptophan decarboxy-lyase | L-Tryptophan + H+ -> CO2 + Tryptamine | cytosol | 4.1.1.105, 4.1.1.28 | 1381118_._3_._peg_._1539 | -
rxn03366 | H2O + NADP + 5-(2'-Formylethyl)-4,6-dihydroxypicolinate <-> NADPH + 2 H+ + 5-(2'-Carboxyethyl)-4,6-dihydroxypicolinate | cytosol | 1.2.1.- | 1381118_._3_._peg_._1708 | -
rxn03365 | H2O + NAD + 5-(2'-Formylethyl)-4,6-dihydroxypicolinate <-> NADH + 2 H+ + 5-(2'-Carboxyethyl)-4,6-dihydroxypicolinate | cytosol | 1.2.1.- | 1381118_._3_._peg_._1708 | -
5-Hydroxy-L-tryptophan decarboxy-lyase | H+ + 5-Hydroxy-L-tryptophan <-> CO2 + Serotonin | cytosol | 4.1.1.28 | 1381118_._3_._peg_._1539 | -

Genes: 1381118_._3_._peg_._1539, 1381118_._3_._peg_._1708

Subsystem: Tryptophan metabolism